Valine, leucine and isoleucine degradation in an organism or community that the file does not name
Subsystem of model_An gapfilled from CarveMe reactions (pramotec/GSMN_chlamy), a genome-scale metabolic model of an organism or community that the file does not name. It holds 15 reactions.
The model file names no subsystems; reactions are grouped by the subsystem or pathway that their identifiers have in BiGG, VMH, KEGG or MetaCyc, so a group may be only a fragment of its pathway.

1. enoyl-coa hydratase, 3-Hydroxyisovaleryl-CoA forming, EC 4.2.1.17
   3-Methylbut-2-enoyl-CoA + H2O <-> 3-Hydroxyisovaleryl-CoA  (mitochondria)

2. 3-hydroxyisobutyryl-coa hydrolase, mitochondrial, EC 3.1.2.4
   (S)-3-Hydroxyisobutyryl-CoA + H2O -> (S)-3-Hydroxyisobutyrate + CoA + H+  (mitochondria)

3. 3-Hydroxy-2-methylpropanoate:NAD+ oxidoreductase, EC 1.1.1.31, 1.1.1.35
   (S)-3-Hydroxyisobutyrate + NAD+ <-> H+ + (S)-Methylmalonate semialdehyde + NADH  (mitochondria)

4. aldehyde dehydrogenase (NAD+), EC 1.2.1.3
   H2O + (S)-Methylmalonate semialdehyde + NAD+ -> 2 H+ + Methylmalonate + NADH  (mitochondria)

5. methylmalonate-semialdehyde dehydrogenase (acylating), EC 1.2.1.27
   CoA + (S)-Methylmalonate semialdehyde + NAD+ -> CO2 + NADH + Propanoyl-CoA  (mitochondria)

6. methylcrotonoyl-coa carboxylase, EC 6.4.1.4
   3-Methylbut-2-enoyl-CoA + ATP + Bicarbonate -> 3-Methylglutaconyl-CoA + ADP + Phosphate  (mitochondria)

7. hydroxymethylglutaryl-coa synthase, EC 2.3.3.10
   Acetoacetyl-CoA + Acetyl-CoA + H2O -> CoA + Hydroxymethylglutaryl-CoA  (cytosol)

8. dihydrolipoyllysine-residue (2-methylpropanoyl)transferase, 2-Methylbutanoyl-CoA forming, EC 2.3.1.168
   S-(2-Methylbutanoyl)-dihydrolipoamide + CoA -> (S)-2-Methylbutanoyl-CoA + Dihydrolipoamide  (mitochondria)

9. dihydrolipoyllysine-residue (2-methylpropanoyl)transferase, Isovaleryl-CoA forming, EC 2.3.1.168
   S-(3-Methylbutanoyl)-dihydrolipoamide + CoA -> Dihydrolipoamide + Isovaleryl-CoA  (mitochondria)

10. 3-methyl-2-oxobutanoate dehydrogenase, EC 1.2.4.4
   3-Methyl-2-oxobutanoate + H+ + Thiamine diphosphate -> 2-Methyl-1-hydroxypropyl-ThPP + CO2  (mitochondria)

11. 3-methyl-2-oxobutanoate dehydrogenase, 2-Methyl-1-hydroxypropyl-ThPP transforming
   2-Methyl-1-hydroxypropyl-ThPP + Lipoamide -> S-(2-Methylpropanoyl)-dihydrolipoamide + Thiamine diphosphate  (mitochondria)

12. 3-methyl-2-oxobutanoate dehydrogenase, 3-Methyl-2-oxopentanoate transforming, EC 1.2.4.4
   (S)-3-Methyl-2-oxopentanoate + H+ + Thiamine diphosphate -> 2-Methyl-1-hydroxybutyl-ThPP + CO2  (mitochondria)

13. 3-methyl-2-oxobutanoate dehydrogenase, 2-Methyl-1-hydroxybutyl-ThPP transforming
   2-Methyl-1-hydroxybutyl-ThPP + Lipoamide -> S-(2-Methylbutanoyl)-dihydrolipoamide + Thiamine diphosphate  (mitochondria)

14. 3-methyl-2-oxobutanoate dehydrogenase, 4-Methyl-2-oxopentanoate transforming, EC 1.2.4.4
   4-Methyl-2-oxopentanoate + H+ + Thiamine diphosphate -> 3-Methyl-1-hydroxybutyl-ThPP + CO2  (mitochondria)

15. 3-methyl-2-oxobutanoate dehydrogenase, 3-Methyl-1-hydroxybutyl-ThPP transforming, EC 1.2.4.4
   3-Methyl-1-hydroxybutyl-ThPP + Lipoamide -> S-(3-Methylbutanoyl)-dihydrolipoamide + Thiamine diphosphate  (mitochondria)